Cardiolipin Biosynthesis CL(10:0/18:2(9Z,11Z)/20:0/24:0) (PW180469)

Organism: Homo sapiens
Category: Metabolic

Summary
Cardiolipin (CL) is an important component of the inner mitochondrial membrane where it constitutes about 20% of the total lipid composition. It is essential for the optimal function of numerous enzymes that are involved in mitochondrial energy metabolism (Wikipedia). Cardiolipin biosynthesis occurs mainly in the mitochondria, but there also exists an alternative synthesis route for CDP-diacylglycerol that takes place in the endoplasmic reticulum. This second route may supplement this pathway. All membrane-localized enzymes are coloured dark green in the image. First, dihydroxyacetone phosphate (or glycerone phosphate) from glycolysis is used by the cytosolic enzyme glycerol-3-phosphate dehydrogenase [NAD(+)] to synthesize sn-glycerol 3-phosphate. Second, the mitochondrial outer membrane enzyme glycerol-3-phosphate acyltransferase esterifies an acyl-group to the sn-1 position of sn-glycerol 3-phosphate to form 1-acyl-sn-glycerol 3-phosphate (lysophosphatidic acid or LPA). Third, the enzyme 1-acyl-sn-glycerol-3-phosphate acyltransferase converts LPA into phosphatidic acid (PA or 1,2-diacyl-sn-glycerol 3-phosphate) by esterifying an acyl-group to the sn-2 position of the glycerol backbone. PA is then transferred to the inner mitochondrial membrane to continue cardiolipin synthesis. Fourth, magnesium-dependent phosphatidate cytidylyltransferase catalyzes the conversion of PA into CDP-diacylglycerol. Fifth, CDP-diacylglycerol--glycerol-3-phosphate 3-phosphatidyltransferase synthesizes phosphatidylglycerophosphate (PGP). Sixth, phosphatidylglycerophosphatase and protein-tyrosine phosphatase dephosphorylates PGP to form phosphatidylglycerol (PG). Last, cardiolipin synthase catalyzes the synthesis of cardiolipin by transferring a phosphatidyl group from a second CDP-diacylglycerol to PG. It requires a divalent metal cation cofactor.

Reactions among these elements
1. Dihydroxyacetone phosphate + NADH => Glycerol 3-phosphate + NAD; catalysed by Glycerol-3-phosphate dehydrogenase [NAD(+)], cytoplasmic (GPD1)
2. Decanoyl-CoA + Glycerol 3-phosphate => Coenzyme A + LysoPA(10:0/0:0); catalysed by Glycerol-3-phosphate acyltransferase (GPAM), glycerol-3-phosphate acyltransferase

Proteins
Glycerol-3-phosphate dehydrogenase [NAD(+)], cytoplasmic (GPD1, P21695); 1-Acyl-sn-glycerol-3-phosphate acyltransferase epsilon (AGPAT5, Q9NUQ2); Phosphatidate cytidylyltransferase 2 (CDS2, O95674); CDP-diacylglycerol--glycerol-3-phosphate 3-phosphatidyltransferase, mitochondrial (PGS1, Q32NB8); Phosphatidylglycerophosphatase and protein-tyrosine phosphatase 1 (PTPMT1, Q8WUK0); Cardiolipin synthase (CRLS1, Q9UJA2); Glycerol-3-phosphate acyltransferase

Genes in the diagram
GPAM

Metabolites
(9Z,11Z)-Octadecadienoyl-CoA; CDP-DG(20:0/24:0); Coenzyme A; Cytidine monophosphate; Cytidine triphosphate; Decanoyl-CoA; Dihydroxyacetone phosphate; Glycerol 3-phosphate; Hydrogen Ion; LysoPA(10:0/0:0); NAD; NADH; PG(16:0/16:0); Phosphate; Pyrophosphate; Water

References
PMID 16678169, PMID 21173190, PMID 22409430, PMID 18238778